Glycerolipid metabolism in an organism or community that the file does not name
Subsystem of 645463.57.PATRIC.KEGGprot.bhi (csbl/cdifficile_diet_interactions), a genome-scale metabolic model of an organism or community that the file does not name. It holds 7 reactions and 14 genes.
The model file names no subsystems; reactions are grouped by the subsystem or pathway that their identifiers have in BiGG, VMH, KEGG or MetaCyc, so a group may be only a fragment of its pathway.
The model names genes by KEGG entries, such as cdc:CD196_2070. These are probably homologs, not this organism's own genes.

1. D-Glyceraldehyde:Nad+ Oxidoreductase, EC 1.2.1.3
   D-Glyceraldehyde + H2O + NAD -> NADH + 2 H+ + Glycerate  (cytosol)
   Genes: cdc:CD196_2070

2. Acyl-Coa:1,2-Diacyl-Sn-Glycerol O-Acyltransferase, EC 2.3.1.20
   Triglyceride + CoA <-> Acyl-CoA + 1,2-Diacyl-sn-glycerol  (cytosol)
   Genes: sals:SLNWT_5536

3. UDPglucose:1,2-diacylglycerol 3-D-glucosyltransferase, EC 2.4.1.157, 2.4.1.336
   1,2-Diacyl-sn-glycerol + UDP-glucose <-> Glcbeta1->3acyl2Gro + UDP  (cytosol)
   Genes: tnr:Thena_0183 or cdc:CD196_0019 or mpz:Marpi_0366 or cdc:CD196_1208 or tur:AT726_09390

4. Diglucosyl diacylglycerol synthase, EC 2.4.1.-, 2.4.1.315
   UDP-glucose + Glcbeta1->3acyl2Gro <-> Diglucosyl-diacylglycerol + UDP  (cytosol)
   Genes: cdc:CD196_0019 or cdc:CD196_1208 or tur:AT726_09390

5. ATP:1,2-diacylglycerol 3-phosphotransferase, EC 2.7.1.107
   ATP + 1,2-Diacyl-sn-glycerol <-> ADP + H+ + 1,2-diacyl-sn-glycerol 3-phosphate  (cytosol)
   Genes: pdc:CDIF630_02283 or apr:Apre_0330 or cdf:CD630_24390

6. Monoacylglycerol Acylhydrolase, EC 3.1.1.23, 3.1.1.79
   Glyceride + H2O <-> Carboxylic acid + H+ + Glycerol  (cytosol)
   Genes: cck:Ccar_06355 or pob:LPB03_09055

7. ATP:glycerol 3-phosphotransferase, EC 2.7.1.30
   ATP + Glycerol <-> ADP + H+ + Glycerol-3-phosphate  (cytosol)
   Genes: cdc:CD196_1250 or cdc:CD196_0688

Genes: tnr:Thena_0183, cdc:CD196_0019, mpz:Marpi_0366, cdc:CD196_1208, tur:AT726_09390, cdc:CD196_2070, cdc:CD196_1250, cdc:CD196_0688, sals:SLNWT_5536, pdc:CDIF630_02283, apr:Apre_0330, cdf:CD630_24390, cck:Ccar_06355, pob:LPB03_09055